One subsystem of Achromobacter xylosoxidans GCA_001558755.2 (cristalzucsd/Achromobacter_xylosoxidans), a genome-scale metabolic model of Achromobacter xylosoxidans: 22 reactions and 40 genes.
The model file names no subsystems; reactions are grouped by the subsystem or pathway that their identifiers have in BiGG, VMH, KEGG or MetaCyc, so a group may be only a fragment of its pathway.

1. 3-deoxy-D-arabino-heptulosonate 7-phosphate synthetase, EC 2.5.1.54
   Phosphoenolpyruvate + D-Erythrose 4-phosphate + H2O -> Phosphate + 2-Dehydro-3-deoxy-D-arabino-heptonate 7-phosphate  (cytoplasm)
   Genes: G_AMG36403__46__2 [AMG36403.2] or G_AMG40148__46__1 [AMG40148.1]

2. 3-dehydroquinate synthase, EC 4.2.3.4
   2-Dehydro-3-deoxy-D-arabino-heptonate 7-phosphate -> Phosphate + 3-Dehydroquinate  (cytoplasm)
   Genes: G_AMG38080__46__1 [AMG38080.1]

3. 3-dehydroquinate dehydratase, irreversible, EC 4.2.1.10
   3-Dehydroquinate -> 3-Dehydroshikimate + H2O  (cytoplasm)
   Genes: G_AMG37318__46__1 [AMG37318.1]

4. Shikimate dehydrogenase, EC 1.1.1.25, 1.1.1.282
   H+ + 3-Dehydroshikimate + NADPH <-> Shikimate + NADP+  (cytoplasm)
   Genes: G_AUZ18111__46__1 [AUZ18111.1] or G_AUZ18111__46__1 [AUZ18111.1] or G_AMG39610__46__1 [AMG39610.1] or G_AUZ18166__46__1 [AUZ18166.1]

5. Shikimate kinase, EC 2.7.1.71
   Shikimate + ATP -> H+ + ADP + Shikimate 5-phosphate  (cytoplasm)
   Genes: G_AMG38079__46__1 [AMG38079.1]

6. 3-phosphoshikimate 1-carboxyvinyltransferase, EC 2.5.1.19
   Phosphoenolpyruvate + Shikimate 5-phosphate <-> Phosphate + 5-O-(1-Carboxyvinyl)-3-phosphoshikimate  (cytoplasm)
   Genes: G_AMG36563__46__1 [AMG36563.1]

7. Chorismate synthase, EC 4.2.3.5
   5-O-(1-Carboxyvinyl)-3-phosphoshikimate -> Phosphate + Chorismate  (cytoplasm)
   Genes: G_AMG36072__46__1 [AMG36072.1]

8. Anthranilate synthase, EC 4.1.3.27
   Chorismate + L-Glutamine -> H+ + L-Glutamate + Anthranilate + Pyruvate  (cytoplasm)
   Genes: G_AMG40293__46__1 [AMG40293.1] and (G_AMG37557__46__1 [AMG37557.1] or G_AMG37557__46__1 [AMG37557.1] or G_AMG37557__46__1 [AMG37557.1])

9. Anthranilate phosphoribosyltransferase, EC 2.4.2.18
   Anthranilate + 5-Phospho-alpha-D-ribose 1-diphosphate -> N-(5-Phospho-D-ribosyl)anthranilate + Diphosphate  (cytoplasm)
   Genes: G_AMG37558__46__1 [AMG37558.1]

10. Phosphoribosylanthranilate isomerase (irreversible), EC 5.3.1.24
   N-(5-Phospho-D-ribosyl)anthranilate -> 1-(2-Carboxyphenylamino)-1-deoxy-D-ribulose 5-phosphate  (cytoplasm)
   Genes: G_AUZ18033__46__1 [AUZ18033.1] or G_AUZ18033__46__1 [AUZ18033.1]

11. Indole-3-glycerol-phosphate synthase, EC 4.1.1.48
   H+ + 1-(2-Carboxyphenylamino)-1-deoxy-D-ribulose 5-phosphate -> C'-(3-Indolyl)-glycerol 3-phosphate + H2O + CO2  (cytoplasm)
   Genes: G_AMG37559__46__1 [AMG37559.1]

12. Tryptophan synthase (indoleglycerol phosphate), EC 4.1.2.8, 4.2.1.20
   C'-(3-Indolyl)-glycerol 3-phosphate -> Glyceraldehyde 3-phosphate + Indole  (cytoplasm)
   Genes: (G_AMG34659__46__1 [AMG34659.1] or G_AMG40232__46__1 [AMG40232.1]) and (G_AMG36706__46__1 [AMG36706.1] or G_AUZ17945__46__1 [AUZ17945.1])

13. Tryptophanase (L-tryptophan), EC 4.1.99.1
   L-Tryptophan + H2O <-> Ammonium + Indole + Pyruvate  (cytoplasm)
   Genes: G_AMG36517__46__1 [AMG36517.1]

14. Tryptophan synthase (indole), EC 4.2.1.122, 4.2.1.20
   L-Serine + Indole -> L-Tryptophan + H2O  (cytoplasm)
   Genes: (G_AMG40232__46__1 [AMG40232.1] or G_AMG34659__46__1 [AMG34659.1]) and (G_AMG36706__46__1 [AMG36706.1] or G_AUZ17945__46__1 [AUZ17945.1])

15. Tryptophan synthase (indoleglycerol phosphate), EC 4.2.1.20
   L-Serine + C'-(3-Indolyl)-glycerol 3-phosphate -> Glyceraldehyde 3-phosphate + L-Tryptophan + H2O  (cytoplasm)
   Genes: (G_AMG40232__46__1 [AMG40232.1] or G_AMG34659__46__1 [AMG34659.1]) and (G_AMG36706__46__1 [AMG36706.1] or G_AUZ17945__46__1 [AUZ17945.1])

16. Phenylalanine transaminase, EC 2.6.1.57, 2.6.1.5, 2.6.1.9, 2.6.1.1
   2-Oxoglutarate + L-Phenylalanine <-> Phenylpyruvate + L-Glutamate  (cytoplasm)
   Genes: G_AMG37845__46__1 [AMG37845.1] or G_AMG37334__46__1 [AMG37334.1] or G_AMG36931__46__1 [AMG36931.1] or G_AUZ18023__46__1 [AUZ18023.1] or G_AMG35004__46__1 [AMG35004.1] or G_AMG35096__46__1 [AMG35096.1] or G_AMG35096__46__1 [AMG35096.1] or G_AMG40164__46__2 [AMG40164.2] or G_AMG40060__46__1 [AMG40060.1] or G_AMG40459__46__1 [AMG40459.1] or G_AMG39642__46__1 [AMG39642.1] or G_AMG39368__46__1 [AMG39368.1] or G_AMG39368__46__1 [AMG39368.1] or G_AMG38286__46__1 [AMG38286.1] or G_AMG37965__46__1 [AMG37965.1] or G_AMG36565__46__1 [AMG36565.1] or G_AMG40033__46__1 [AMG40033.1] or G_AMG37709__46__1 [AMG37709.1] or G_AMG36165__46__1 [AMG36165.1]

17. Tyrosine transaminase, EC 2.6.1.57, 2.6.1.5, 2.6.1.9, 2.6.1.1
   2-Oxoglutarate + L-Tyrosine <-> 3-(4-Hydroxyphenyl)pyruvate + L-Glutamate  (cytoplasm)
   Genes: G_AMG40033__46__1 [AMG40033.1] or G_AMG36950__46__1 [AMG36950.1]

18. Prephenate dehydratase, EC 4.2.1.91, 4.2.1.51
   H+ + Prephenate <-> Phenylpyruvate + H2O + CO2  (cytoplasm)

19. Chorismate mutase, EC 5.4.99.5
   Chorismate -> Prephenate  (cytoplasm)
   Genes: G_AMG36566__46__1 [AMG36566.1]

20. Prephenate dehydrogenase, EC 1.3.1.12
   NAD+ + Prephenate -> 3-(4-Hydroxyphenyl)pyruvate + NADH + CO2  (cytoplasm)
   Genes: G_AMG36564__46__1 [AMG36564.1]

21. Quinate dehydrogenase, EC 1.1.1.24, 1.1.1.282
   NAD+ + Quinate -> 2 H+ + 3-Dehydroquinate + NADH  (cytoplasm)
   Genes: G_AUZ18166__46__1 [AUZ18166.1]

22. Quinate dehydrogenase (NADP)
   NADP+ + Quinate -> 2 H+ + 3-Dehydroquinate + NADPH  (cytoplasm)
   Genes: G_AUZ18166__46__1 [AUZ18166.1]

Genes: G_AUZ18111__46__1, G_AMG39610__46__1, G_AUZ18166__46__1, G_AMG36517__46__1, G_AMG40232__46__1, G_AMG34659__46__1, G_AMG36706__46__1, G_AUZ17945__46__1, G_AMG36563__46__1, G_AMG40293__46__1, G_AMG37557__46__1, G_AMG37558__46__1, G_AMG36566__46__1, G_AMG36072__46__1, G_AMG37559__46__1, G_AMG37318__46__1, G_AMG36403__46__2, G_AMG40148__46__1, G_AMG37845__46__1, G_AMG37334__46__1, G_AMG36931__46__1, G_AUZ18023__46__1, G_AMG35004__46__1, G_AMG35096__46__1, G_AMG40164__46__2, G_AMG40060__46__1, G_AMG40459__46__1, G_AMG39642__46__1, G_AMG39368__46__1, G_AMG38286__46__1, G_AMG37965__46__1, G_AMG36565__46__1, G_AMG40033__46__1, G_AMG37709__46__1, G_AMG36165__46__1, G_AMG36564__46__1, G_AUZ18033__46__1, G_AMG36950__46__1, G_AMG38079__46__1, G_AMG38080__46__1

Subsystem: Tyrosine, Tryptophan, and Phenylalanine Metabolism